Bacillus subtilis subsp. subtilis str. 168_GCF_000009045.1.seed (wupeng1998/PEAR): Sulfur metabolism
Organism: Bacillus subtilis subsp. subtilis str. 168
3 reactions and 9 genes.
The model file names no subsystems; reactions are grouped by the subsystem or pathway that their identifiers have in BiGG, VMH, KEGG or MetaCyc, so a group may be only a fragment of its pathway.

- 3-phosphoadenylylsulfate + trdrd → Adenosine 3-5-bisphosphate + H+ + Sulfite + trdox in the cytosol. adenosine 3',5'-bisphosphate,sulfite:oxidized-thioredoxin oxidoreductase (3'-phosphoadenosine-5'-phosphosulfate -forming) (EC 1.8.4.8), encoded by yusE or bdbA or ydfQ or trxA or yitB or cysH.
- 3 H2O + 3 NADP + H2S ⇌ 3 NADPH + 3 H+ + Sulfite in the cytosol. hydrogen-sulfide:NADP+ oxidoreductase (EC 1.8.1.2, 1.8.2.2), encoded by cysJ and cysI.
- O2 + FMNH2 + methanesulfonate → H2O + FMN + Formaldehyde + H+ + Sulfite in the cytosol. FMNH2-dependent monooxygenase (methanesulfonate) (EC 1.14.14.34), encoded by ssuD.

Genes: yusE, bdbA, ydfQ, trxA, yitB, cysH, ssuD, cysJ, cysI